One subsystem of CFT073 (PaulineGHG/aucomana), a genome-scale metabolic model of an organism or community that the file does not name: 6 reactions and 12 genes.

- ATP + D-glycerate -> 3-phospho-D-glycerate + ADP + H+ in the cytosol. Glycerate kinase 2, encoded by (c3879) or (c0628).
- D-glycerate + NAD+ <-> hydroxypyruvate + H+ + NADH in the cytosol. D-Glycerate:NADP+ 2-oxidoreductase, encoded by c3405.
- L-serine + a tetrahydrofolate <-> a 5,10-methylenetetrahydrofolate + glycine + H2O in the cytosol. Serine hydroxymethyltransferase, encoded by c3073.
- glycine + a tetrahydrofolate + NAD+ <-> a 5,10-methylenetetrahydrofolate + ammonium + CO2 + NADH in the cytosol. Glycine cleavage system H protein, encoded by (c3483) or (c3484) or (c3485).
- H2O + 2-phosphoglycolate -> glycolate + phosphate in the cytosol. Phosphoglycolate phosphatase, encoded by (c4155) or (c2126) or (c3247).
- glycolate + dioxygen -> glyoxylate + hydrogen peroxide in the cytosol. (S)-2-Hydroxy-acid:oxygen 2-oxidoreductase, encoded by (c3709) or (c0422).

Subsystem: photorespiration